Plant polysaccharide degradation in Escherichia coli MP021017 3
Subsystem of AGORA2 Escherichia coli MP021017 3, a genome-scale metabolic model of Escherichia coli MP021017 3, version 2.01. It holds 8 reactions and 9 genes.

reaction | equation | compartment | EC | gene rule | PMID
UDP-apiose:apigenin 7-O-beta-D-glucoside 2-O-beta-D-apiofuranosyltransferase | Apigenin 7-O-beta-D-glucoside + UDP-apiose ⇌ Apigenin 7-O-[beta-D-apiosyl-(1->2)-beta-D-glucoside] + proton + UDP | cytosol | - | ECMP0210173_RS03060 | -
ATP:L-arabinose 1-phosphotransferase | L-arabinose + ATP ⇌ ADP + beta-L-Arabinose 1-phosphate | cytosol | - | WP_000144074.1 or ECMP0210173_RS23160 | -
a-galactosidase (stachyose) | Water + Stachyose ⇌ D-Galactose + Raffinose | cytosol | 3.2.1.22 | ECMP0210173_RS24260 or WP_001689245.1 or ECMP0210173_RS00750 | -
Raffinose galactohydrolase | Water + Raffinose → D-Galactose + Sucrose | cytosol | 3.2.1.22 | ECMP0210173_RS24260 or ECMP0210173_RS00750 or WP_001689245.1 | -
sucrose hydrolyzing enzyme | Water + Sucrose → D-Fructose + D-glucose | cytosol | 3.2.1.26 | ECMP0210173_RS04565 | -
raffinose hydrolyzing enzyme | Water + Raffinose → D-Fructose + Melibiose | cytosol | 3.2.1.26 | ECMP0210173_RS00740 | -
a-galactosidase (melibiose) | Water + Melibiose → D-Galactose + D-glucose | cytosol | 3.2.1.22 | WP_001689245.1 or ECMP0210173_RS00750 or ECMP0210173_RS24260 | -
Vicianin hydrolase | Benzaldehyde cyanohydrin + Vicianose ⇌ Water + (R)-Vicianin | cytosol | - | ECMP0210173_RS22005 | -

Genes: ECMP0210173_RS03060, WP_000144074.1, ECMP0210173_RS23160, WP_001689245.1, ECMP0210173_RS00750, ECMP0210173_RS24260, ECMP0210173_RS00740, ECMP0210173_RS04565, ECMP0210173_RS22005